The Consensus Genome-Scale Metabolic Model of Yeast (hongzhonglu/digital_cell_course): Glycerophospholipid metabolism (part 1 of 2)
Organism: Saccharomyces cerevisiae S288C
152 reactions and 25 genes.

1. choline kinase (r_0273), EC 2.7.1.32
   ATP + choline -> ADP + choline phosphate + H+  (cytoplasm)
   Genes: CKI1 [YLR133W]
   Evidence: PMID 10329685

2. choline phosphate cytididyltransferase (r_0274), EC 2.7.7.15
   choline phosphate + CTP + H+ -> CDP-choline + diphosphate  (cytoplasm)
   Genes: PCT1 [YGR202C]

3. ethanolamine kinase (r_0368), EC 2.7.1.32, 2.7.1.82
   ATP + ethanolamine -> ADP + H+ + O-phosphoethanolamine  (cytoplasm)
   Genes: EKI1 [YDR147W] or CKI1 [YLR133W]
   Evidence: PMID 9506987

4. phosphoethanolamine cytidyltransferase (r_0885), EC 2.7.7.14
   CTP + H+ + O-phosphoethanolamine -> CDP-ethanolamine + diphosphate  (cytoplasm)
   Genes: ECT1 [YGR007W]

5. glycerol-3-phosphate dehydrogenase (NAD) (r_0491), EC 1.1.1.8
   dihydroxyacetone phosphate + H+ + NADH -> glycerol 3-phosphate + NAD  (cytoplasm)
   Genes: GPD1 [YDL022W] or GPD2 [YOL059W]
   Evidence: PMID 8196651

6. CDP-diacylglycerol synthase (1-16:0, 2-16:1), ER membrane (r_2432), EC 2.7.7.41
   H+ + phosphatidate (1-16:0, 2-16:1) + CTP <-> diphosphate + CDP-diacylglycerol (1-16:0, 2-16:1)  (endoplasmic reticulum membrane)
   Genes: CDS1 [YBR029C]
   Evidence: PMID 22345606

7. PS synthase (1-16:0, 2-16:1), ER membrane (r_2446), EC 2.7.8.8
   CDP-diacylglycerol (1-16:0, 2-16:1) + L-serine -> 2 H+ + CMP + phosphatidyl-L-serine (1-16:0, 2-16:1)  (endoplasmic reticulum membrane)
   Genes: CHO1 [YER026C]
   Evidence: PMID 22345606
   Note: model.S(1281,1138) curated (PR #222)

8. CDP-diacylglycerol synthase (1-16:1, 2-16:1), ER membrane (r_2433), EC 2.7.7.41
   H+ + phosphatidate (1-16:1, 2-16:1) + CTP <-> diphosphate + CDP-diacylglycerol (1-16:1, 2-16:1)  (endoplasmic reticulum membrane)
   Genes: CDS1 [YBR029C]
   Evidence: PMID 22345606

9. PS synthase (1-16:1, 2-16:1), ER membrane (r_2447), EC 2.7.8.8
   CDP-diacylglycerol (1-16:1, 2-16:1) + L-serine -> 2 H+ + CMP + phosphatidyl-L-serine (1-16:1, 2-16:1)  (endoplasmic reticulum membrane)
   Genes: CHO1 [YER026C]
   Evidence: PMID 22345606
   Note: model.S(1281,1139) curated (PR #222)

10. CDP-diacylglycerol synthase (1-18:0, 2-16:1), ER membrane (r_2434), EC 2.7.7.41
   H+ + phosphatidate (1-18:0, 2-16:1) + CTP <-> diphosphate + CDP-diacylglycerol (1-18:0, 2-16:1)  (endoplasmic reticulum membrane)
   Genes: CDS1 [YBR029C]
   Evidence: PMID 22345606

11. PS synthase (1-18:0, 2-16:1), ER membrane (r_2448), EC 2.7.8.8
   CDP-diacylglycerol (1-18:0, 2-16:1) + L-serine -> 2 H+ + CMP + phosphatidyl-L-serine (1-18:0, 2-16:1)  (endoplasmic reticulum membrane)
   Genes: CHO1 [YER026C]
   Evidence: PMID 22345606
   Note: model.S(1281,1140) curated (PR #222)

12. CDP-diacylglycerol synthase (1-16:0, 2-18:1), ER membrane (r_2436), EC 2.7.7.41
   H+ + phosphatidate (1-16:0, 2-18:1) + CTP <-> diphosphate + CDP-diacylglycerol (1-16:0, 2-18:1)  (endoplasmic reticulum membrane)
   Genes: CDS1 [YBR029C]
   Evidence: PMID 22345606

13. PS synthase (1-16:0, 2-18:1), ER membrane (r_2450), EC 2.7.8.8
   CDP-diacylglycerol (1-16:0, 2-18:1) + L-serine -> 2 H+ + CMP + phosphatidyl-L-serine (1-16:0, 2-18:1)  (endoplasmic reticulum membrane)
   Genes: CHO1 [YER026C]
   Evidence: PMID 22345606
   Note: model.S(1281,1142) curated (PR #222)

14. CDP-diacylglycerol synthase (1-18:1, 2-18:1), ER membrane (r_2439), EC 2.7.7.41
   H+ + phosphatidate (1-18:1, 2-18:1) + CTP <-> diphosphate + CDP-diacylglycerol (1-18:1, 2-18:1)  (endoplasmic reticulum membrane)
   Genes: CDS1 [YBR029C]
   Evidence: PMID 22345606

15. PS synthase (1-18:1, 2-18:1), ER membrane (r_2453), EC 2.7.8.8
   CDP-diacylglycerol (1-18:1, 2-18:1) + L-serine -> 2 H+ + CMP + phosphatidyl-L-serine (1-18:1, 2-18:1)  (endoplasmic reticulum membrane)
   Genes: CHO1 [YER026C]
   Evidence: PMID 22345606
   Note: model.S(1281,1145) curated (PR #222)

16. PS synthase (1-18:1, 2-16:1), ER membrane (r_2449), EC 2.7.8.8
   CDP-diacylglycerol (1-18:1, 2-16:1) + L-serine -> 2 H+ + CMP + phosphatidyl-L-serine (1-18:1, 2-16:1)  (endoplasmic reticulum membrane)
   Genes: CHO1 [YER026C]
   Evidence: PMID 22345606
   Note: model.S(1281,1141) curated (PR #222)

17. PS synthase (1-16:1, 2-18:1), ER membrane (r_2451), EC 2.7.8.8
   CDP-diacylglycerol (1-16:1, 2-18:1) + L-serine -> 2 H+ + CMP + phosphatidyl-L-serine (1-16:1, 2-18:1)  (endoplasmic reticulum membrane)
   Genes: CHO1 [YER026C]
   Evidence: PMID 22345606
   Note: model.S(1281,1143) curated (PR #222)

18. PS synthase (1-18:0, 2-18:1), ER membrane (r_2452), EC 2.7.8.8
   CDP-diacylglycerol (1-18:0, 2-18:1) + L-serine -> 2 H+ + CMP + phosphatidyl-L-serine (1-18:0, 2-18:1)  (endoplasmic reticulum membrane)
   Genes: CHO1 [YER026C]
   Evidence: PMID 22345606
   Note: model.S(1281,1144) curated (PR #222)

19. lysoPI acyltransferase (1-18:0, 2-16:1), ER membrane (r_2462), EC 2.3.-.-
   stearoyl-CoA + sn-2-acyl-1-lysophosphatidylinositol (16:1) <-> CoA + 1-phosphatidyl-1D-myo-inositol (1-18:0, 2-16:1)  (endoplasmic reticulum membrane)
   Genes: CST26 [YBR042C]
   Evidence: PMID 22345606

20. lysoPI acyltransferase (1-18:0, 2-18:1), ER membrane (r_2463), EC 2.3.-.-
   stearoyl-CoA + sn-2-acyl-1-lysophosphatidylinositol (18:1) <-> CoA + 1-phosphatidyl-1D-myo-inositol (1-18:0, 2-18:1)  (endoplasmic reticulum membrane)
   Genes: CST26 [YBR042C]
   Evidence: PMID 22345606

21. PS decarboxylase (1-16:0, 2-16:1), mitochondrial membrane (r_2464), EC 4.1.1.65
   phosphatidyl-L-serine (1-16:0, 2-16:1) -> CO2 + phosphatidylethanolamine (1-16:0, 2-16:1)  (mitochondrial membrane)
   Genes: PSD1 [YNL169C]
   Evidence: PMID 22345606
   Note: model.S(1588,1156) curated (PR #222)

22. PS decarboxylase (1-16:1, 2-16:1), mitochondrial membrane (r_2465), EC 4.1.1.65
   phosphatidyl-L-serine (1-16:1, 2-16:1) -> CO2 + phosphatidylethanolamine (1-16:1, 2-16:1)  (mitochondrial membrane)
   Genes: PSD1 [YNL169C]
   Evidence: PMID 22345606
   Note: model.S(1588,1157) curated (PR #222)

23. PS decarboxylase (1-18:0, 2-16:1), mitochondrial membrane (r_2466), EC 4.1.1.65
   phosphatidyl-L-serine (1-18:0, 2-16:1) -> CO2 + phosphatidylethanolamine (1-18:0, 2-16:1)  (mitochondrial membrane)
   Genes: PSD1 [YNL169C]
   Evidence: PMID 22345606
   Note: model.S(1588,1158) curated (PR #222)

24. PS decarboxylase (1-18:1, 2-16:1), mitochondrial membrane (r_2467), EC 4.1.1.65
   phosphatidyl-L-serine (1-18:1, 2-16:1) -> CO2 + phosphatidylethanolamine (1-18:1, 2-16:1)  (mitochondrial membrane)
   Genes: PSD1 [YNL169C]
   Evidence: PMID 22345606
   Note: model.S(1588,1159) curated (PR #222)

25. PS decarboxylase (1-16:0, 2-18:1), mitochondrial membrane (r_2468), EC 4.1.1.65
   phosphatidyl-L-serine (1-16:0, 2-18:1) -> CO2 + phosphatidylethanolamine (1-16:0, 2-18:1)  (mitochondrial membrane)
   Genes: PSD1 [YNL169C]
   Evidence: PMID 22345606
   Note: model.S(1588,1160) curated (PR #222)

26. PS decarboxylase (1-16:1, 2-18:1), mitochondrial membrane (r_2469), EC 4.1.1.65
   phosphatidyl-L-serine (1-16:1, 2-18:1) -> CO2 + phosphatidylethanolamine (1-16:1, 2-18:1)  (mitochondrial membrane)
   Genes: PSD1 [YNL169C]
   Evidence: PMID 22345606
   Note: model.S(1588,1161) curated (PR #222)

27. PS decarboxylase (1-18:0, 2-18:1), mitochondrial membrane (r_2470), EC 4.1.1.65
   phosphatidyl-L-serine (1-18:0, 2-18:1) -> CO2 + phosphatidylethanolamine (1-18:0, 2-18:1)  (mitochondrial membrane)
   Genes: PSD1 [YNL169C]
   Evidence: PMID 22345606
   Note: model.S(1588,1162) curated (PR #222)

28. PS decarboxylase (1-18:1, 2-18:1), mitochondrial membrane (r_2471), EC 4.1.1.65
   phosphatidyl-L-serine (1-18:1, 2-18:1) -> CO2 + phosphatidylethanolamine (1-18:1, 2-18:1)  (mitochondrial membrane)
   Genes: PSD1 [YNL169C]
   Evidence: PMID 22345606
   Note: model.S(1588,1163) curated (PR #222)

29. PS decarboxylase (1-16:0, 2-16:1), Golgi membrane (r_2472), EC 4.1.1.65
   phosphatidyl-L-serine (1-16:0, 2-16:1) -> CO2 + phosphatidylethanolamine (1-16:0, 2-16:1)  (Golgi membrane)
   Genes: PSD2 [YGR170W]
   Evidence: PMID 22345606
   Note: model.S(1640,1164) curated (PR #222)

30. PS decarboxylase (1-16:1, 2-16:1), Golgi membrane (r_2473), EC 4.1.1.65
   phosphatidyl-L-serine (1-16:1, 2-16:1) -> CO2 + phosphatidylethanolamine (1-16:1, 2-16:1)  (Golgi membrane)
   Genes: PSD2 [YGR170W]
   Evidence: PMID 22345606
   Note: model.S(1640,1165) curated (PR #222)

31. PS decarboxylase (1-18:0, 2-16:1), Golgi membrane (r_2474), EC 4.1.1.65
   phosphatidyl-L-serine (1-18:0, 2-16:1) -> CO2 + phosphatidylethanolamine (1-18:0, 2-16:1)  (Golgi membrane)
   Genes: PSD2 [YGR170W]
   Evidence: PMID 22345606
   Note: model.S(1640,1166) curated (PR #222)

32. PS decarboxylase (1-18:1, 2-16:1), Golgi membrane (r_2475), EC 4.1.1.65
   phosphatidyl-L-serine (1-18:1, 2-16:1) -> CO2 + phosphatidylethanolamine (1-18:1, 2-16:1)  (Golgi membrane)
   Genes: PSD2 [YGR170W]
   Evidence: PMID 22345606
   Note: model.S(1640,1167) curated (PR #222)

33. PS decarboxylase (1-16:0, 2-18:1), Golgi membrane (r_2476), EC 4.1.1.65
   phosphatidyl-L-serine (1-16:0, 2-18:1) -> CO2 + phosphatidylethanolamine (1-16:0, 2-18:1)  (Golgi membrane)
   Genes: PSD2 [YGR170W]
   Evidence: PMID 22345606
   Note: model.S(1640,1168) curated (PR #222)

34. PS decarboxylase (1-16:1, 2-18:1), Golgi membrane (r_2477), EC 4.1.1.65
   phosphatidyl-L-serine (1-16:1, 2-18:1) -> CO2 + phosphatidylethanolamine (1-16:1, 2-18:1)  (Golgi membrane)
   Genes: PSD2 [YGR170W]
   Evidence: PMID 22345606
   Note: model.S(1640,1169) curated (PR #222)

35. PS decarboxylase (1-18:0, 2-18:1), Golgi membrane (r_2478), EC 4.1.1.65
   phosphatidyl-L-serine (1-18:0, 2-18:1) -> CO2 + phosphatidylethanolamine (1-18:0, 2-18:1)  (Golgi membrane)
   Genes: PSD2 [YGR170W]
   Evidence: PMID 22345606
   Note: model.S(1640,1170) curated (PR #222)

36. PS decarboxylase (1-18:1, 2-18:1), Golgi membrane (r_2479), EC 4.1.1.65
   phosphatidyl-L-serine (1-18:1, 2-18:1) -> CO2 + phosphatidylethanolamine (1-18:1, 2-18:1)  (Golgi membrane)
   Genes: PSD2 [YGR170W]
   Evidence: PMID 22345606
   Note: model.S(1640,1171) curated (PR #222)

37. PS decarboxylase (1-16:0, 2-16:1), vacuolar membrane (r_2480), EC 4.1.1.65
   phosphatidyl-L-serine (1-16:0, 2-16:1) -> CO2 + phosphatidylethanolamine (1-16:0, 2-16:1)  (vacuolar membrane)
   Genes: PSD2 [YGR170W]
   Evidence: PMID 22345606
   Note: model.S(1658,1172) curated (PR #222)

38. PS decarboxylase (1-16:1, 2-16:1), vacuolar membrane (r_2481), EC 4.1.1.65
   phosphatidyl-L-serine (1-16:1, 2-16:1) -> CO2 + phosphatidylethanolamine (1-16:1, 2-16:1)  (vacuolar membrane)
   Genes: PSD2 [YGR170W]
   Evidence: PMID 22345606
   Note: model.S(1658,1173) curated (PR #222)

39. PS decarboxylase (1-18:0, 2-16:1), vacuolar membrane (r_2482), EC 4.1.1.65
   phosphatidyl-L-serine (1-18:0, 2-16:1) -> CO2 + phosphatidylethanolamine (1-18:0, 2-16:1)  (vacuolar membrane)
   Genes: PSD2 [YGR170W]
   Evidence: PMID 22345606
   Note: model.S(1658,1174) curated (PR #222)

40. PS decarboxylase (1-18:1, 2-16:1), vacuolar membrane (r_2483), EC 4.1.1.65
   phosphatidyl-L-serine (1-18:1, 2-16:1) -> CO2 + phosphatidylethanolamine (1-18:1, 2-16:1)  (vacuolar membrane)
   Genes: PSD2 [YGR170W]
   Evidence: PMID 22345606
   Note: model.S(1658,1175) curated (PR #222)

41. PS decarboxylase (1-16:0, 2-18:1), vacuolar membrane (r_2484), EC 4.1.1.65
   phosphatidyl-L-serine (1-16:0, 2-18:1) -> CO2 + phosphatidylethanolamine (1-16:0, 2-18:1)  (vacuolar membrane)
   Genes: PSD2 [YGR170W]
   Evidence: PMID 22345606
   Note: model.S(1658,1176) curated (PR #222)

42. PS decarboxylase (1-16:1, 2-18:1), vacuolar membrane (r_2485), EC 4.1.1.65
   phosphatidyl-L-serine (1-16:1, 2-18:1) -> CO2 + phosphatidylethanolamine (1-16:1, 2-18:1)  (vacuolar membrane)
   Genes: PSD2 [YGR170W]
   Evidence: PMID 22345606
   Note: model.S(1658,1177) curated (PR #222)

43. PS decarboxylase (1-18:0, 2-18:1), vacuolar membrane (r_2486), EC 4.1.1.65
   phosphatidyl-L-serine (1-18:0, 2-18:1) -> CO2 + phosphatidylethanolamine (1-18:0, 2-18:1)  (vacuolar membrane)
   Genes: PSD2 [YGR170W]
   Evidence: PMID 22345606
   Note: model.S(1658,1178) curated (PR #222)

44. PS decarboxylase (1-18:1, 2-18:1), vacuolar membrane (r_2487), EC 4.1.1.65
   phosphatidyl-L-serine (1-18:1, 2-18:1) -> CO2 + phosphatidylethanolamine (1-18:1, 2-18:1)  (vacuolar membrane)
   Genes: PSD2 [YGR170W]
   Evidence: PMID 22345606
   Note: model.S(1658,1179) curated (PR #222)

45. ethanolaminephosphotransferase (1-16:0, 2-16:1), ER membrane (r_2520), EC 2.7.8.1, 2.7.8.2
   diglyceride (1-16:0, 2-16:1) + CDP-ethanolamine -> H+ + CMP + phosphatidylethanolamine (1-16:0, 2-16:1)  (endoplasmic reticulum membrane)
   Genes: EPT1 [YHR123W]
   Evidence: PMID 22345606

46. PE methyltransferase (1-16:0, 2-16:1), ER membrane (r_2488), EC 2.1.1.17, 2.1.1.71
   phosphatidylethanolamine (1-16:0, 2-16:1) + S-adenosyl-L-methionine -> H+ + S-adenosyl-L-homocysteine + phosphatidyl-N-methylethanolamine (1-16:0, 2-16:1)  (endoplasmic reticulum membrane)
   Genes: CHO2 [YGR157W] or OPI3 [YJR073C]
   Evidence: PMID 22345606

47. phosphatidyl-N-methylethanolamine methyltransferase (1-16:0, 2-16:1), ER membrane (r_2496), EC 2.1.1.17, 2.1.1.71
   S-adenosyl-L-methionine + phosphatidyl-N-methylethanolamine (1-16:0, 2-16:1) -> H+ + S-adenosyl-L-homocysteine + phosphatidyl-N,N-dimethylethanolamine (1-16:0, 2-16:1)  (endoplasmic reticulum membrane)
   Genes: OPI3 [YJR073C]
   Evidence: PMID 22345606

48. phosphatidyl-N,N-dimethylethanolamine methyltransferase (1-16:0, 2-16:1), ER membrane (r_2504), EC 2.1.1.17, 2.1.1.71
   S-adenosyl-L-methionine + phosphatidyl-N,N-dimethylethanolamine (1-16:0, 2-16:1) -> H+ + S-adenosyl-L-homocysteine + phosphatidylcholine (1-16:0, 2-16:1)  (endoplasmic reticulum membrane)
   Genes: OPI3 [YJR073C]
   Evidence: PMID 22345606

49. PC phospholipase B (1-16:0, 2-16:1), ER membrane (r_3022), EC 3.1.1.5
   H2O + phosphatidylcholine (1-16:0, 2-16:1) -> H+ + palmitoleate + 1-acylglycerophosphocholine (16:0)  (endoplasmic reticulum membrane)
   Genes: NTE1 [YML059C]
   Evidence: PMID 22345606

50. LPC phospholipase B (16:0), ER membrane (r_3030), EC 3.1.1.5
   H2O + 1-acylglycerophosphocholine (16:0) -> H+ + palmitate + sn-glycero-3-phosphocholine  (endoplasmic reticulum membrane)
   Genes: NTE1 [YML059C]
   Evidence: PMID 22345606

51. ethanolaminephosphotransferase (1-16:1, 2-16:1), ER membrane (r_2521), EC 2.7.8.1, 2.7.8.2
   diglyceride (1-16:1, 2-16:1) + CDP-ethanolamine -> H+ + CMP + phosphatidylethanolamine (1-16:1, 2-16:1)  (endoplasmic reticulum membrane)
   Genes: EPT1 [YHR123W]
   Evidence: PMID 22345606

52. PE methyltransferase (1-16:1, 2-16:1), ER membrane (r_2489), EC 2.1.1.17, 2.1.1.71
   S-adenosyl-L-methionine + phosphatidylethanolamine (1-16:1, 2-16:1) -> H+ + S-adenosyl-L-homocysteine + phosphatidyl-N-methylethanolamine (1-16:1, 2-16:1)  (endoplasmic reticulum membrane)
   Genes: CHO2 [YGR157W] or OPI3 [YJR073C]
   Evidence: PMID 22345606

53. phosphatidyl-N-methylethanolamine methyltransferase (1-16:1, 2-16:1), ER membrane (r_2497), EC 2.1.1.17, 2.1.1.71
   S-adenosyl-L-methionine + phosphatidyl-N-methylethanolamine (1-16:1, 2-16:1) -> H+ + S-adenosyl-L-homocysteine + phosphatidyl-N,N-dimethylethanolamine (1-16:1, 2-16:1)  (endoplasmic reticulum membrane)
   Genes: OPI3 [YJR073C]
   Evidence: PMID 22345606

54. phosphatidyl-N,N-dimethylethanolamine methyltransferase (1-16:1, 2-16:1), ER membrane (r_2505), EC 2.1.1.17, 2.1.1.71
   S-adenosyl-L-methionine + phosphatidyl-N,N-dimethylethanolamine (1-16:1, 2-16:1) -> H+ + S-adenosyl-L-homocysteine + phosphatidylcholine (1-16:1, 2-16:1)  (endoplasmic reticulum membrane)
   Genes: OPI3 [YJR073C]
   Evidence: PMID 22345606

55. PC phospholipase B (1-16:1, 2-16:1), ER membrane (r_3023), EC 3.1.1.5
   H2O + phosphatidylcholine (1-16:1, 2-16:1) -> H+ + palmitoleate + 1-acylglycerophosphocholine (16:1)  (endoplasmic reticulum membrane)
   Genes: NTE1 [YML059C]
   Evidence: PMID 22345606

56. LPC phospholipase B (16:1), ER membrane (r_3031), EC 3.1.1.5
   H2O + 1-acylglycerophosphocholine (16:1) -> H+ + palmitoleate + sn-glycero-3-phosphocholine  (endoplasmic reticulum membrane)
   Genes: NTE1 [YML059C]
   Evidence: PMID 22345606

57. ethanolaminephosphotransferase (1-18:0, 2-16:1), ER membrane (r_2522), EC 2.7.8.1, 2.7.8.2
   diglyceride (1-18:0, 2-16:1) + CDP-ethanolamine -> H+ + CMP + phosphatidylethanolamine (1-18:0, 2-16:1)  (endoplasmic reticulum membrane)
   Genes: EPT1 [YHR123W]
   Evidence: PMID 22345606

58. PE methyltransferase (1-18:0, 2-16:1), ER membrane (r_2490), EC 2.1.1.17, 2.1.1.71
   S-adenosyl-L-methionine + phosphatidylethanolamine (1-18:0, 2-16:1) -> H+ + S-adenosyl-L-homocysteine + phosphatidyl-N-methylethanolamine (1-18:0, 2-16:1)  (endoplasmic reticulum membrane)
   Genes: CHO2 [YGR157W] or OPI3 [YJR073C]
   Evidence: PMID 22345606

59. phosphatidyl-N-methylethanolamine methyltransferase (1-18:0, 2-16:1), ER membrane (r_2498), EC 2.1.1.17, 2.1.1.71
   S-adenosyl-L-methionine + phosphatidyl-N-methylethanolamine (1-18:0, 2-16:1) -> H+ + S-adenosyl-L-homocysteine + phosphatidyl-N,N-dimethylethanolamine (1-18:0, 2-16:1)  (endoplasmic reticulum membrane)
   Genes: OPI3 [YJR073C]
   Evidence: PMID 22345606

60. phosphatidyl-N,N-dimethylethanolamine methyltransferase (1-18:0, 2-16:1), ER membrane (r_2506), EC 2.1.1.17, 2.1.1.71
   S-adenosyl-L-methionine + phosphatidyl-N,N-dimethylethanolamine (1-18:0, 2-16:1) -> H+ + S-adenosyl-L-homocysteine + phosphatidylcholine (1-18:0, 2-16:1)  (endoplasmic reticulum membrane)
   Genes: OPI3 [YJR073C]
   Evidence: PMID 22345606

61. PC phospholipase B (1-18:0, 2-16:1), ER membrane (r_3024), EC 3.1.1.5
   H2O + phosphatidylcholine (1-18:0, 2-16:1) -> H+ + palmitoleate + 1-acylglycerophosphocholine (18:0)  (endoplasmic reticulum membrane)
   Genes: NTE1 [YML059C]
   Evidence: PMID 22345606

62. LPC phospholipase B (18:0), ER membrane (r_3032), EC 3.1.1.5
   H2O + 1-acylglycerophosphocholine (18:0) -> H+ + stearate + sn-glycero-3-phosphocholine  (endoplasmic reticulum membrane)
   Genes: NTE1 [YML059C]
   Evidence: PMID 22345606

63. ethanolaminephosphotransferase (1-18:1, 2-16:1), ER membrane (r_2523), EC 2.7.8.1, 2.7.8.2
   diglyceride (1-18:1, 2-16:1) + CDP-ethanolamine -> H+ + CMP + phosphatidylethanolamine (1-18:1, 2-16:1)  (endoplasmic reticulum membrane)
   Genes: EPT1 [YHR123W]
   Evidence: PMID 22345606

64. PE methyltransferase (1-18:1, 2-16:1), ER membrane (r_2491), EC 2.1.1.17, 2.1.1.71
   S-adenosyl-L-methionine + phosphatidylethanolamine (1-18:1, 2-16:1) -> H+ + S-adenosyl-L-homocysteine + phosphatidyl-N-methylethanolamine (1-18:1, 2-16:1)  (endoplasmic reticulum membrane)
   Genes: CHO2 [YGR157W] or OPI3 [YJR073C]
   Evidence: PMID 22345606

65. phosphatidyl-N-methylethanolamine methyltransferase (1-18:1, 2-16:1), ER membrane (r_2499), EC 2.1.1.17, 2.1.1.71
   S-adenosyl-L-methionine + phosphatidyl-N-methylethanolamine (1-18:1, 2-16:1) -> H+ + S-adenosyl-L-homocysteine + phosphatidyl-N,N-dimethylethanolamine (1-18:1, 2-16:1)  (endoplasmic reticulum membrane)
   Genes: OPI3 [YJR073C]
   Evidence: PMID 22345606

66. phosphatidyl-N,N-dimethylethanolamine methyltransferase (1-18:1, 2-16:1), ER membrane (r_2507), EC 2.1.1.17, 2.1.1.71
   S-adenosyl-L-methionine + phosphatidyl-N,N-dimethylethanolamine (1-18:1, 2-16:1) -> H+ + S-adenosyl-L-homocysteine + phosphatidylcholine (1-18:1, 2-16:1)  (endoplasmic reticulum membrane)
   Genes: OPI3 [YJR073C]
   Evidence: PMID 22345606

67. PC phospholipase B (1-18:1, 2-16:1), ER membrane (r_3025), EC 3.1.1.5
   H2O + phosphatidylcholine (1-18:1, 2-16:1) -> H+ + palmitoleate + 1-acylglycerophosphocholine (18:1)  (endoplasmic reticulum membrane)
   Genes: NTE1 [YML059C]
   Evidence: PMID 22345606

68. LPC phospholipase B (18:1), ER membrane (r_3033), EC 3.1.1.5
   H2O + 1-acylglycerophosphocholine (18:1) -> H+ + oleate + sn-glycero-3-phosphocholine  (endoplasmic reticulum membrane)
   Genes: NTE1 [YML059C]
   Evidence: PMID 22345606

69. ethanolaminephosphotransferase (1-16:0, 2-18:1), ER membrane (r_2524), EC 2.7.8.1, 2.7.8.2
   diglyceride (1-16:0, 2-18:1) + CDP-ethanolamine -> H+ + CMP + phosphatidylethanolamine (1-16:0, 2-18:1)  (endoplasmic reticulum membrane)
   Genes: EPT1 [YHR123W]
   Evidence: PMID 22345606

70. PE methyltransferase (1-16:0, 2-18:1), ER membrane (r_2492), EC 2.1.1.17, 2.1.1.71
   S-adenosyl-L-methionine + phosphatidylethanolamine (1-16:0, 2-18:1) -> H+ + S-adenosyl-L-homocysteine + phosphatidyl-N-methylethanolamine (1-16:0, 2-18:1)  (endoplasmic reticulum membrane)
   Genes: CHO2 [YGR157W] or OPI3 [YJR073C]
   Evidence: PMID 22345606

71. phosphatidyl-N-methylethanolamine methyltransferase (1-16:0, 2-18:1), ER membrane (r_2500), EC 2.1.1.17, 2.1.1.71
   S-adenosyl-L-methionine + phosphatidyl-N-methylethanolamine (1-16:0, 2-18:1) -> H+ + S-adenosyl-L-homocysteine + phosphatidyl-N,N-dimethylethanolamine (1-16:0, 2-18:1)  (endoplasmic reticulum membrane)
   Genes: OPI3 [YJR073C]
   Evidence: PMID 22345606

72. phosphatidyl-N,N-dimethylethanolamine methyltransferase (1-16:0, 2-18:1), ER membrane (r_2508), EC 2.1.1.17, 2.1.1.71
   S-adenosyl-L-methionine + phosphatidyl-N,N-dimethylethanolamine (1-16:0, 2-18:1) -> H+ + S-adenosyl-L-homocysteine + phosphatidylcholine (1-16:0, 2-18:1)  (endoplasmic reticulum membrane)
   Genes: OPI3 [YJR073C]
   Evidence: PMID 22345606

73. PC phospholipase B (1-16:0, 2-18:1), ER membrane (r_3026), EC 3.1.1.5
   H2O + phosphatidylcholine (1-16:0, 2-18:1) -> H+ + oleate + 1-acylglycerophosphocholine (16:0)  (endoplasmic reticulum membrane)
   Genes: NTE1 [YML059C]
   Evidence: PMID 22345606

74. ethanolaminephosphotransferase (1-16:1, 2-18:1), ER membrane (r_2525), EC 2.7.8.1, 2.7.8.2
   diglyceride (1-16:1, 2-18:1) + CDP-ethanolamine -> H+ + CMP + phosphatidylethanolamine (1-16:1, 2-18:1)  (endoplasmic reticulum membrane)
   Genes: EPT1 [YHR123W]
   Evidence: PMID 22345606

75. PE methyltransferase (1-16:1, 2-18:1), ER membrane (r_2493), EC 2.1.1.17, 2.1.1.71
   S-adenosyl-L-methionine + phosphatidylethanolamine (1-16:1, 2-18:1) -> H+ + S-adenosyl-L-homocysteine + phosphatidyl-N-methylethanolamine (1-16:1, 2-18:1)  (endoplasmic reticulum membrane)
   Genes: CHO2 [YGR157W] or OPI3 [YJR073C]
   Evidence: PMID 22345606